bin6.mdl (vicru93/Community-scale-metabolic-modelling-in-AD): Cysteine and methionine metabolism
Organism: an organism or community that the file does not name
12 reactions and 13 genes.
The model file names no subsystems; reactions are grouped by the subsystem or pathway that their identifiers have in BiGG, VMH, KEGG or MetaCyc, so a group may be only a fragment of its pathway.

- Acetyl-CoA + L-Serine -> CoA + O-Acetyl-L-serine in the cytosol. acetyl-CoA:L-serine O-acetyltransferase (EC 2.3.1.30), encoded by bin6_SPAdes_re-assembly_contigs.fa_assembly.RAST.CDS.773 and bin6_SPAdes_re-assembly_contigs.fa_assembly.RAST.CDS.773_mRNA.
- H2S + O-Acetyl-L-serine -> Acetate + L-Cysteine in the cytosol. O3-acetyl-L-serine:hydrogen-sulfide 2-amino-2-carboxyethyltransferase (EC 2.5.1.47, 2.5.1.65), encoded by bin6_SPAdes_re-assembly_contigs.fa_assembly.RAST.CDS.771 and bin6_SPAdes_re-assembly_contigs.fa_assembly.RAST.CDS.771_mRNA.
- 2-Oxoglutarate + L-Cysteine <-> L-Glutamate + Mercaptopyruvate in the cytosol. L-Cysteine:2-oxoglutarate aminotransferase (EC 2.6.1.1, 2.6.1.3), encoded by bin6_SPAdes_re-assembly_contigs.fa_assembly.RAST.CDS.1575 and bin6_SPAdes_re-assembly_contigs.fa_assembly.RAST.CDS.1575_mRNA.
- 2-Oxoglutarate + L-Cysteate <-> L-Glutamate + 3-Sulfopyruvate in the cytosol. L-Cysteate:2-oxoglutarate aminotransferase (EC 2.6.1.1), encoded by bin6_SPAdes_re-assembly_contigs.fa_assembly.RAST.CDS.1575 and bin6_SPAdes_re-assembly_contigs.fa_assembly.RAST.CDS.1575_mRNA.
- H2O + S-Adenosyl-homocysteine -> Homocysteine + Adenosine in the cytosol. S-Adenosyl-L-homocysteine hydrolase (EC 3.3.1.1), no gene assigned.
- Homocysteine + 5-Methyltetrahydrofolate -> L-Methionine + Tetrahydrofolate in the cytosol. 5-Methyltetrahydrofolate:L-homocysteine S-methyltransferase (EC 2.1.1.13), no gene assigned.
- H2O + ATP + L-Methionine -> Phosphate + PPi + S-Adenosyl-L-methionine + H+ in the cytosol. ATP:L-methionine S-adenosyltransferase (EC 2.5.1.6), encoded by bin6_SPAdes_re-assembly_contigs.fa_assembly.RAST.CDS.1235 and bin6_SPAdes_re-assembly_contigs.fa_assembly.RAST.CDS.1235_mRNA.
- S-Adenosyl-L-methionine + H+ -> CO2 + S-Adenosylmethioninamine in the cytosol. S-adenosyl-L-methionine carboxy-lyase [(5-deoxy-5-adenosyl)(3-aminopropyl)methylsulfonium-forming] (EC 4.1.1.50), no gene assigned.
- S-Adenosylmethioninamine + Putrescine -> H+ + 5-Methylthioadenosine + Spermidine in the cytosol. S-Adenosylmethioninamine:putrescine 3-aminopropyltransferase (EC 2.5.1.16), no gene assigned.
- 5-Methylthioadenosine + H2O -> 5-Methylthio-D-ribose + Adenine in the cytosol. Methylthioadenosine methylthioribohydrolase (EC 3.2.2.9, 3.2.2.16), no gene assigned.
- H2O + L-Methionine + trdox <-> L-Methionine S-oxide + trdrd in the cytosol. L-methionine:oxidized-thioredoxin S-oxidoreductase (EC 1.8.4.14, 1.8.4.13), encoded by bin6_SPAdes_re-assembly_contigs.fa_assembly.RAST.CDS.623_mRNA and bin6_SPAdes_re-assembly_contigs.fa_assembly.RAST.CDS.623 and bin6_SPAdes_re-assembly_contigs.fa_assembly.RAST.CDS.7.
- H2O + L-Methionine <-> NH3 + 2-Oxobutyrate + MTTL in the cytosol. L-methionine methanethiol-lyase (deaminating;2-oxobutanoate-forming) (EC 4.4.1.11), encoded by bin6_SPAdes_re-assembly_contigs.fa_assembly.RAST.CDS.6 and bin6_SPAdes_re-assembly_contigs.fa_assembly.RAST.CDS.6_mRNA.